L-isoleucine biosynthesis III in an organism or community that the file does not name
Subsystem of B_producta (DriesClose/Validation-PaRMMoSaHN), a genome-scale metabolic model of an organism or community that the file does not name. It holds 22 reactions and 10 genes.

1. L-threo-3-Methylaspartate carboxy-aminomethylmutase, EC 5.4.99.1
   L-threo-3-Methylaspartate <-> L-Glutamate  (cytosol)
   Genes: OCPOBL_11330 and OCPOBL_11340

2. L-Leucine:2-oxoglutarate aminotransferase, EC 2.6.1.42
   2-Oxoglutarate + L-Leucine <-> L-Glutamate + 4MOP  (cytosol)
   Genes: OCPOBL_25670

3. L-Valine:2-oxoglutarate aminotransferase, EC 2.6.1.42
   2-Oxoglutarate + L-Valine <-> L-Glutamate + 3-Methyl-2-oxobutanoate  (cytosol)
   Genes: OCPOBL_25670

4. L-Isoleucine:2-oxoglutarate aminotransferase, EC 2.6.1.42
   2-Oxoglutarate + L-Isoleucine <-> L-Glutamate + 3MOP  (cytosol)
   Genes: OCPOBL_25670

5. (R)-2,3-Dihydroxy-3-methylbutanoate:NADP+ oxidoreductase (isomerizing), EC 1.1.1.86, 1.1.1.89
   NADP + (2R)-2,3-dihydroxy-3-methylbutanoate <-> H+ + NADPH + (2S)-2-hydroxy-2-methyl-3-oxobutanoate  (cytosol)
   Genes: OCPOBL_09750

6. (S)-2-Acetolactate pyruvate-lyase (carboxylating), EC 2.2.1.6, 4.1.3.18
   TPP + (2S)-2-hydroxy-2-methyl-3-oxobutanoate <-> Pyruvate + 2-Hydroxyethyl-ThPP  (cytosol)
   Genes: OCPOBL_03995 or OCPOBL_27655

7. pyruvate:pyruvate acetaldehydetransferase (decarboxylating), EC 2.2.1.6, 4.1.3.18
   H+ + 2 Pyruvate -> CO2 + ALCTT  (cytosol)
   Genes: OCPOBL_03995 or OCPOBL_27655

8. 2-Acetolactate pyruvate-lyase (carboxylating), EC 2.2.1.6, 4.1.3.18
   ALCTT + TPP <-> Pyruvate + 2-Hydroxyethyl-ThPP  (cytosol)
   Genes: OCPOBL_03995 or OCPOBL_27655

9. pyruvate:thiamin diphosphate acetaldehydetransferase (decarboxylating), EC 2.2.1.6, 4.1.3.18
   H+ + Pyruvate + TPP -> CO2 + 2-Hydroxyethyl-ThPP  (cytosol)
   Genes: OCPOBL_03995 or OCPOBL_27655

10. (S)-2-Aceto-2-hydroxybutanoate pyruvate-lyase (carboxylating), EC 2.2.1.6, 4.1.3.18
   2-Hydroxyethyl-ThPP + 2-Oxobutyrate <-> TPP + 2-Aceto-2-hydroxybutanoate  (cytosol)
   Genes: OCPOBL_03995 or OCPOBL_27655

11. (S)-2-Aceto-2-hydroxybutanoate:NADP+ oxidoreductase (isomerizing), EC 1.1.1.86, 1.1.1.89
   2-Aceto-2-hydroxybutanoate <-> (R)-3-Hydroxy-3-methyl-2-oxopentanoate  (cytosol)
   Genes: OCPOBL_09750

12. (R)-2,3-Dihydroxy-3-methylpentanoate:NADP+ oxidoreductase (isomerizing), EC 1.1.1.86, 1.1.1.89
   NADP + 2,3-Dihydroxy-3-methylvalerate <-> H+ + NADPH + (R)-3-Hydroxy-3-methyl-2-oxopentanoate  (cytosol)
   Genes: OCPOBL_09750

13. ketol-acid reductoisomerase (2-Acetolactate), EC 1.1.1.86, 1.1.1.89
   H+ + NADPH + 2-Aceto-2-hydroxybutanoate <-> NADP + 2,3-Dihydroxy-3-methylvalerate  (cytosol)
   Genes: OCPOBL_09750

14. (R)-2,3-Dihydroxy-3-methylpentanoate hydro-lyase, EC 4.2.1.9
   2,3-Dihydroxy-3-methylvalerate -> H2O + 3MOP  (cytosol)
   Genes: OCPOBL_03990 or OCPOBL_16680 or OCPOBL_18315 or OCPOBL_24255

15. dihydroxy-acid dehydratase (2,3-dihydroxy-3-methylpentanoate), EC 4.2.1.9
   2,3-Dihydroxy-3-methylvalerate -> H2O + (R)-2-Oxo-3-methylpentanoate  (cytosol)
   Genes: OCPOBL_03990 or OCPOBL_16680 or OCPOBL_18315 or OCPOBL_24255

16. pyruvate:2-oxobutanoate acetaldehydetransferase (decarboxylating), EC 2.2.1.6, 4.1.3.18
   H+ + Pyruvate + 2-Oxobutyrate -> CO2 + 2-Aceto-2-hydroxybutanoate  (cytosol)
   Genes: OCPOBL_03995 or OCPOBL_27655

17. pyruvate:pyruvate acetaldehydetransferase (decarboxylating), EC 2.2.1.6, 4.1.3.18
   H+ + 2 Pyruvate -> CO2 + (2S)-2-hydroxy-2-methyl-3-oxobutanoate  (cytosol)
   Genes: OCPOBL_03995 or OCPOBL_27655

18. (S)-2-Acetolactate methylmutase, EC 1.1.1.86, 1.1.1.89
   (2S)-2-hydroxy-2-methyl-3-oxobutanoate <-> 2-Oxo-3-hydroxyisovalerate  (cytosol)
   Genes: OCPOBL_09750

19. (R)-2,3-Dihydroxy-3-methylbutanoate:NADP+ oxidoreductase (isomerizing), EC 1.1.1.86, 1.1.1.89
   NADP + 2,3-Dihydroxy-isovalerate <-> H+ + NADPH + 2-Oxo-3-hydroxyisovalerate  (cytosol)
   Genes: OCPOBL_09750

20. 2,3-Dihydroxy-3-methylbutanoate:NADP+ oxidoreductase (isomerizing), EC 1.1.1.86, 1.1.1.89
   H+ + ALCTT + NADPH -> NADP + 2,3-Dihydroxy-isovalerate  (cytosol)
   Genes: OCPOBL_09750

21. 2,3-Dihydroxy-3-methylbutanoate hydro-lyase, EC 4.2.1.9
   2,3-Dihydroxy-isovalerate -> H2O + 3-Methyl-2-oxobutanoate  (cytosol)
   Genes: OCPOBL_03990 or OCPOBL_16680 or OCPOBL_18315 or OCPOBL_24255

22. (R)-2,3-Dihydroxy-3-methylbutanoate hydro-lyase, EC 4.2.1.9
   (2R)-2,3-dihydroxy-3-methylbutanoate -> H2O + 3-Methyl-2-oxobutanoate  (cytosol)
   Genes: OCPOBL_03990 or OCPOBL_16680 or OCPOBL_18315 or OCPOBL_24255

Genes: OCPOBL_03995, OCPOBL_27655, OCPOBL_11330, OCPOBL_11340, OCPOBL_25670, OCPOBL_03990, OCPOBL_16680, OCPOBL_18315, OCPOBL_24255, OCPOBL_09750